One subsystem of Model Exported from COBRA Toolbox (emilpaulitz/PCM), a genome-scale metabolic model of an organism or community that the file does not name: 10 reactions and 3 genes.

reaction | equation | compartment | EC | gene rule | PMID
violaxanthin-neoxanthin isomerase (epoxide-opening) | Violaxanthin => neoxanthin | chloroplast | 5.3.99.9 | - | -
violaxanthin-neoxanthin isomerase (epoxide-opening) (reversible) | neoxanthin => Violaxanthin | chloroplast | 5.3.99.9 | - | -
rxn04758 | neoxanthin => 9'-cis-Neoxanthin | chloroplast | 1.14.15.24 | ATws_4_4G32880 | -
R06949 (reversible) | 9'-cis-Neoxanthin => neoxanthin | chloroplast | 1.14.15.24 | ATws_4_4G32880 | -
rxn04758 | neoxanthin => 9'-cis-Neoxanthin | chloroplast | 1.14.15.24 | ATws_4_5G51150 | -
R06949 (reversible) | 9'-cis-Neoxanthin => neoxanthin | chloroplast | 1.14.15.24 | ATws_4_5G51150 | -
9'-cis-Neoxanthin:9-cis-epoxycarotenoid dioxygenase | O2, oxygen + 9'-cis-Neoxanthin => Xanthoxin + C25-Allenic-apo-aldehyde | chloroplast | 1.13.11.51 | ATws_4_3G23540 | -
9'-cis-Neoxanthin:9-cis-epoxycarotenoid dioxygenase (reversible) | Xanthoxin + C25-Allenic-apo-aldehyde => O2, oxygen + 9'-cis-Neoxanthin | chloroplast | 1.13.11.51 | ATws_4_3G23540 | -
Xanthoxin transporter, precursor for ABA production | Xanthoxin [chloroplast] => Xanthoxin [cytosol] | several | - | - | -
Boundary reactions, chloroplast, leaves the system: C25-Allenic-apo-aldehyde.

Subsystem: ABA precursors